Aliivibrio_sp_A31_bc75_testmultiplegenomes (TheMEMOLab/SalmonMicrobialGenomeAtlas_SMGA): Plant polysaccharide degradation
Organism: an organism or community that the file does not name
3 reactions and 1 gene.

1. a-galactosidase (melibiose), EC 3.2.1.22
   H2O + Melibiose -> D-Galactose + D-glucose  (cytosol)
   Genes: Aliivibrio_sp._A31_bc75__testmultiplegenomes.RAST.CDS.273

2. a-galactosidase (stachyose)
   H2O + Stachyose <-> D-Galactose + Raffinose  (cytosol)
   Genes: Aliivibrio_sp._A31_bc75__testmultiplegenomes.RAST.CDS.273

3. Raffinose galactohydrolase, EC 3.2.1, 3.2.1.22
   H2O + Raffinose -> D-Galactose + Sucrose  (cytosol)
   Genes: Aliivibrio_sp._A31_bc75__testmultiplegenomes.RAST.CDS.273